Mergem of Model Exported from COBRA Toolbox translated to bigg (mergem v1.1.0) (felipeg210303/GEMcompare): Transport, Peroxisomal
Organism: an organism or community that the file does not name
6 reactions and 1 gene.
The model file names no subsystems; reactions are grouped by the subsystem or pathway that their identifiers have in BiGG, VMH, KEGG or MetaCyc, so a group may be only a fragment of its pathway.

1. D-Aspartate exchange (ASPDxt)
   D-Aspartate ->  (extracellular space)
   Genes: EX

2. L-Carnitine exchange (CRNtp)
   L-Carnitine ->  (extracellular space)
   Genes: EX

3. Dodecanoate (n-C12:0) exchange (FA120tp)
   Dodecanoate (n-C12:0) ->  (extracellular space)
   Genes: EX

4. Hexanoate (n-C6:0) exchange (HXAt2)
   Hexanoate (n-C6:0) ->  (extracellular space)
   Genes: EX

5. Taurine exchange (r0934)
   Taurine ->  (extracellular space)
   Genes: EX

6. Exchange of glycerone phosphate(2-) (r1428)
   Dihydroxyacetone phosphate ->  (extracellular space)
   Genes: EX